Path2Models BMID000000141507: Tropane, piperidine and pyridine alkaloid biosynthesis
Organism: Sulfolobus islandicus (strain M.16.4 / Kamchatka #3)
2 reactions and 4 genes.
The model assigns no subsystems; reactions are grouped by the KEGG pathway of their KEGG reaction, so a group may be only a fragment of its pathway. Arrows are two-way because the pipeline did not curate directions.

1. L-Phenylalanine:2-oxoglutarate aminotransferase (MNXR32168_i), EC 2.6.1.1, 2.6.1.24, 2.6.1.42, 2.6.1.5, 2.6.1.57, 2.6.1.58, 2.6.1.60, 2.6.1.7, 2.6.1.9
   2-oxoglutarate + L-phenylalanine <=> keto-phenylpyruvate + L-glutamate  (intracellular)
   Genes: hisC or M164_RS08470 or M164_RS06455 or MetaCyc_GI01_1339_MONOMER

2. L-phenylalanine:pyruvate aminotransferase (MNXR8072_i), EC 2.6.1.58
   pyruvate + L-phenylalanine <=> keto-phenylpyruvate + L-alanine zwitterion  (intracellular)
   Genes: M164_RS06455 or hisC or M164_RS08470

Genes: hisC, M164_RS08470, M164_RS06455, MetaCyc_GI01_1339_MONOMER